One subsystem of EMBL GEMs Corynebacterium coyleae DSM 44184, a genome-scale metabolic model of Corynebacterium coyleae DSM 44184: 7 reactions and 10 genes.
The model file names no subsystems; reactions are grouped by the subsystem or pathway that their identifiers have in BiGG, VMH, KEGG or MetaCyc, so a group may be only a fragment of its pathway.

1. Alanyl aminopeptidase (cys-gly), EC 3.4.13.18
   Cys-Gly + H2O -> L-Cysteine + Glycine  (cytosol)
   Genes: I6L55_RS01010 [WP_092100299_1] or pepN [WP_092100537_1]

2. Sulfate adenyltransferase, EC 2.7.7.4
   ATP + GTP + H2O + Sulfate -> Adenosine 5'-phosphosulfate + GDP + Phosphate + Diphosphate  (cytosol)
   Genes: tuf [WP_070422705_1] or (I6L55_RS03465 [WP_092100783_1] and cysD [WP_092100785_1])

3. Adenylyl-sulfate kinase, EC 2.7.1.25
   Adenosine 5'-phosphosulfate + ATP -> ADP + H+ + 3'-Phosphoadenylyl sulfate  (cytosol)
   Genes: I6L55_RS03465 [WP_092100783_1] and cysD [WP_092100785_1]

4. Phosphoadenylyl-sulfate reductase (thioredoxin), EC 1.8.4.8
   3'-Phosphoadenylyl sulfate + Reduced thioredoxin -> 2 H+ + Adenosine 3',5'-bisphosphate + Sulfite + Oxidized thioredoxin  (cytosol)
   Genes: trxA [WP_070421904_1] or trxA [WP_070568433_1] or I6L55_RS03475 [WP_092100786_1]

5. 3',5'-bisphosphate nucleotidase, EC 3.1.3.7
   H2O + Adenosine 3',5'-bisphosphate -> AMP + Phosphate  (cytosol)
   Genes: I6L55_RS08625 [WP_092101871_1]

6. Serine O-acetyltransferase, EC 2.3.1.30
   Acetyl-CoA + L-Serine <-> O-Acetyl-L-serine + CoA  (cytosol)
   Genes: epsC [WP_070423046_1]

7. Cysteine synthase, EC 2.5.1.65
   O-Acetyl-L-serine + Hydrogen sulfide -> Acetate + L-Cysteine + H+  (cytosol)
   Genes: cysK [WP_070482153_1]

Genes: I6L55_RS03465, cysD, I6L55_RS01010, pepN, I6L55_RS08625, cysK, trxA, I6L55_RS03475, tuf, epsC

Subsystem: Cysteine Metabolism